AGORA2 Salmonella enterica subsp enterica serovar Newport str CVM 22425: Tyrosine metabolism
Organism: Salmonella enterica subsp enterica serovar Newport str CVM 22425
21 reactions and 29 genes.

- 3,4-Dihydroxymandelaldehyde + H+ + NADH <-> 3,4-Dihydroxyphenylethyleneglycol + NAD+ in the cytosol. 3, 4-Dihydroxyphenylethyleneglycol:NAD+ Oxidoreductase (EC 1.1.1.1), encoded by WP_000864924.1 or SEEN425_RS23090 or SEEN425_RS08640 or SEEN425_RS07650.
- 3-Hydroxyphenylacetate + H+ + NADH + O2 -> (3,4-dihydroxyphenyl)acetate + H2O + NAD+ in the cytosol. 3-Hydroxyphenylacetate,NADH:oxygen oxidoreductase (3-hydroxylating) (EC 1.14.13.3), encoded by SEEN425_RS05120.
- (3,4-dihydroxyphenyl)acetate + O2 -> 5-Carboxymethyl-2-hydroxymuconate semialdehyde + H+ in the cytosol. 3,4-dihydroxyphenylacetate 2,3-dioxygenase (EC 1.13.11.15), encoded by (WP_000516976.1 or SEEN425_RS05140) or (WP_000516976.1 or SEEN425_RS05140).
- 5-Carboxymethyl-2-hydroxymuconate semialdehyde + H2O + NAD+ -> 5-Carboxymethyl-2-hydroxymuconate + 2 H+ + NADH in the cytosol. 4 carboxy 2 hydroxymuconate 6 semialdehyde dehydrogenase (EC 1.1.1.312), encoded by WP_000723524.1 or SEEN425_RS05135.
- 5-Carboxymethyl-2-hydroxymuconate <-> 5-Carboxy-2-oxohept-3-enedioate in the cytosol. 5 carboxymethyl 2 hydroxymuconate delta isomerase (EC 5.3.3.10), encoded by SEEN425_RS05145.
- 5-Carboxy-2-oxohept-3-enedioate + H+ -> 2-Hydroxyhepta-2-4-dienedioate + CO2 in the cytosol. 5 carboxy 2 oxohept 3 enedioate decarboxylation (EC 4.1.1.68), encoded by SEEN425_RS05130.
- 2-Hydroxyhepta-2-4-dienedioate <-> 2-Oxohept-3-ene-1,7-dioate in the cytosol. 2-hydroxyhepta-2,4-diene-1,7-dioate isomerase (EC 4.1.1.68), encoded by SEEN425_RS05130 or WP_000679216.1.
- 2-Oxohept-3-ene-1,7-dioate + H2O -> 2,4-Dihydroxyhept-2-enedioate in the cytosol. 2-oxo-hept-3-ene-1,7-dioate hydratase (EC 4.2.1.-), encoded by SEEN425_RS05150 or WP_000884801.1.
- 2,4-Dihydroxyhept-2-enedioate -> Pyruvate + Succinic semialdehyde in the cytosol. 2,4-dihydroxyhept-2-ene-1,7-dioic acid aldolase (EC 4.1.2.52), encoded by SEEN425_RS05155.
- Dopamine + H2O + O2 -> 3,4-Dihydroxyphenylacetaldehyde + Hydrogen peroxide + Ammonium in the cytosol. 4- (2-Aminoethyl)-1, 2-Benzenediol:Oxygen Oxidoreductase (Deaminating) (Flavin-Containing) (EC 1.4.3.21, 1.4.3.4, 1.4.9.2, 1.4.99.4), encoded by WP_001094307.1.
- 4-hydroxyphenylacetate + H+ + NADH + O2 -> (3,4-dihydroxyphenyl)acetate + H2O + NAD+ in the cytosol. 4-hydroxyphenylacetate,nadh[c]:oxygen oxidoreductase (3-hydroxylating) (EC 1.14.13.3), encoded by SEEN425_RS05120.
- 2,5-dihydroxybenzoate + O2 <-> H+ + Maleylpyruvate in the cytosol. Gentisate:oxygen 1,2-oxidoreductase (decyclizing), encoded by SEEN425_RS11050 or WP_001289853.1.
- Maleylpyruvate <-> 3-Fumarylpyruvate in the cytosol. 3-Maleylpyruvate cis-trans-isomerase, encoded by WP_000861341.1 or WP_000969434.1.
- L-Arogenate + NAD+ <-> CO2 + NADH + L-tyrosine in the cytosol. Arogenate dehydrogenase (NAD+) (EC 1.3.1.43), encoded by 796730.3.4727_10_23.peg.
- S-Adenosyl-L-methionine + NADPH + L-tyrosine <-> 5-Deoxyadenosine + H+ + Iminoglycine + L-methionine + NADP+ + p-Cresol in the cytosol. 2-iminoacetate synthase, encoded by 796730.3.4866.peg.
- 2-Oxoglutarate + L-tyrosine <-> 3-(4-hydroxyphenyl)pyruvate + L-glutamate in the cytosol. Tyrosine Transaminase (EC 2.6.1.1, 2.6.1.5, 2.6.1.57, 2.6.1.9), encoded by 796730.3.2886_21.peg or 796730.3.3378_16.peg or 796730.3.3791_20.peg or 796730.3.4651_21.peg or 796730.3.70_21.peg.
- H2O + methylammonium + O2 -> formaldehyde + Hydrogen peroxide + Ammonium in the cytosol. Methylamine Oxidase (EC 1.4.3.6), encoded by WP_001094307.1.
- NAD+ + Prephenate -> 3-(4-hydroxyphenyl)pyruvate + CO2 + NADH in the cytosol. prephenate dehydrogenase (EC 1.3.1.12), encoded by 796730.3.4727_10_23.peg.
- NADP+ + Prephenate -> 3-(4-hydroxyphenyl)pyruvate + CO2 + NADPH in the cytosol. PrephenateNADP+ oxidoreductase(decarboxylating) (EC 1.3.1.13), encoded by SEEN425_RS13690.
- S-Adenosyl-L-methionine + Tyramine -> N-methyltyraminium + S-Adenosyl-L-homocysteine + H+ in the cytosol. Catechol O-Methyltransferase (EC 2.1.1.6), encoded by SEEN425_RS10250.
- H2O + O2 + Tyramine -> (4-hydroxyphenyl)acetaldehyde + Hydrogen peroxide + Ammonium in the cytosol. Tyramine:Oxygen Oxidoreductase (Deaminating) (Flavin-Containing) (Cytosol) (EC 1.4.3.21, 1.4.3.4, 1.4.9.2, 1.4.99.4), encoded by WP_001094307.1.

Genes: 796730.3.4866.peg, WP_000864924.1, SEEN425_RS23090, SEEN425_RS08640, SEEN425_RS07650, SEEN425_RS05120, WP_001094307.1, WP_000723524.1, SEEN425_RS05135, SEEN425_RS05130, SEEN425_RS05145, SEEN425_RS05155, WP_000516976.1, SEEN425_RS05140, SEEN425_RS11050, WP_001289853.1, WP_000679216.1, 796730.3.4727_10_23.peg, WP_000861341.1, WP_000969434.1, SEEN425_RS05150, WP_000884801.1, SEEN425_RS13690, SEEN425_RS10250, 796730.3.2886_21.peg, 796730.3.3378_16.peg, 796730.3.3791_20.peg, 796730.3.4651_21.peg, 796730.3.70_21.peg